A KEGG organism pathway
Organism: Neorickettsia risticii (Prokaryotes > Bacteria > Alphaproteobacteria > Neorickettsia)
The steps and any description are KEGG's general ones. This genome's genes are matched to them by orthology.

Reaction sequence 1
1) D-Fructose 6-phosphate + D-Glyceraldehyde 3-phosphate <=> D-Erythrose 4-phosphate + D-Xylulose 5-phosphate (R01067, EC 2.2.1.1). Catalysed by transketolase: tkt (NRI_0682).
2) D-Erythrose 4-phosphate + D-Fructose 6-phosphate <=> Sedoheptulose 7-phosphate + D-Glyceraldehyde 3-phosphate. Sedoheptulose 7-phosphate + D-Glyceraldehyde 3-phosphate <=> D-Erythrose 4-phosphate + D-Fructose 6-phosphate (R08575, EC 2.2.1.2). Catalysed by transaldolase: NRI_0733.
3) Sedoheptulose 7-phosphate + D-Glyceraldehyde 3-phosphate <=> D-Ribose 5-phosphate + D-Xylulose 5-phosphate (R01641, EC 2.2.1.1). Catalysed by transketolase: tkt.
4) D-Xylulose 5-phosphate <=> D-Ribulose 5-phosphate. D-Ribulose 5-phosphate <=> D-Xylulose 5-phosphate (R01529, EC 5.1.3.1). Catalysed by ribulose-phosphate 3-epimerase: rpe (NRI_0329).
5) D-Ribulose 5-phosphate <=> D-Ribose 5-phosphate. D-Ribose 5-phosphate <=> D-Ribulose 5-phosphate (R01056, EC 5.3.1.6). Catalysed by ribose 5-phosphate isomerase B: rpiB (NRI_0209).

Reaction sequence 2
1) Oxaloacetate + Acetyl-CoA => Citrate. Citrate + CoA <=> Acetyl-CoA + H2O + Oxaloacetate (R00351, EC 2.3.3.1). Catalysed by citrate synthase: NRI_0705.
2) Citrate => Isocitrate. Citrate <=> cis-Aconitate + H2O (R01325, EC 4.2.1.3). Catalysed by aconitate hydratase: acnA (NRI_0573). Then: Isocitrate <=> cis-Aconitate + H2O (R01900, EC 4.2.1.3). Catalysed by aconitate hydratase: acnA. Alternatively: Citrate <=> Isocitrate (R01324, EC 4.2.1.3). Catalysed by aconitate hydratase: acnA.
3) Isocitrate => 2-Oxoglutarate. Isocitrate + NADP+ <=> Oxalosuccinate + NADPH + H+ (R01899, EC 1.1.1.42). Catalysed by isocitrate dehydrogenase: icd (NRI_0168). Then: Oxalosuccinate <=> 2-Oxoglutarate + CO2 (R00268, EC 1.1.1.42). Catalysed by isocitrate dehydrogenase: icd. Alternatively: Isocitrate + NADP+ <=> 2-Oxoglutarate + CO2 + NADPH + H+ (R00267, EC 1.1.1.42). Catalysed by isocitrate dehydrogenase: icd.

Reaction sequence 3 (genes listed for only part of it)
1) Glycerone phosphate <=> D-Glyceraldehyde 3-phosphate. D-Glyceraldehyde 3-phosphate <=> Glycerone phosphate (R01015, EC 5.3.1.1). Catalysed by triosephosphate isomerase (TIM): tpiA (NRI_0245).
2) D-Glyceraldehyde 3-phosphate <=> 3-Phospho-D-glyceroyl phosphate. D-Glyceraldehyde 3-phosphate + Orthophosphate + NAD+ <=> 3-Phospho-D-glyceroyl phosphate + NADH + H+ (R01061, EC 1.2.1.12). Catalysed by glyceraldehyde 3-phosphate dehydrogenase (phosphorylating): gap (NRI_0410).
3) 3-Phospho-D-glyceroyl phosphate <=> 3-Phospho-D-glycerate. ATP + 3-Phospho-D-glycerate <=> ADP + 3-Phospho-D-glyceroyl phosphate (R01512, EC 2.7.2.3). Catalysed by phosphoglycerate kinase: pgk (NRI_0411).
4) 3-Phospho-D-glycerate <=> 2-Phospho-D-glycerate. 2-Phospho-D-glycerate <=> 3-Phospho-D-glycerate (R01518, EC 5.4.2.12). Catalysed by 2,3-bisphosphoglycerate-independent phosphoglycerate mutase: gpmI (NRI_0858).
5) 2-Phospho-D-glycerate <=> Phosphoenolpyruvate. 2-Phospho-D-glycerate <=> Phosphoenolpyruvate + H2O (R00658, EC 4.2.1.11). Catalysed by enolase 1/2/3: eno (NRI_0707).
6) Phosphoenolpyruvate => Pyruvate. Reaction R00200. No gene is listed for this step.

Further reactions
* 4-Phospho-L-aspartate => L-Aspartate 4-semialdehyde. L-Aspartate 4-semialdehyde + Orthophosphate + NADP+ <=> 4-Phospho-L-aspartate + NADPH + H+ (R02291, EC 1.2.1.11). Catalysed by aspartate-semialdehyde dehydrogenase: asd (NRI_0251).
* L-Aspartate 4-semialdehyde => (2S,4S)-4-Hydroxy-2,3,4,5-tetrahydrodipicolinate. L-Aspartate 4-semialdehyde + Pyruvate <=> (2S,4S)-4-Hydroxy-2,3,4,5-tetrahydrodipicolinate + H2O (R10147, EC 4.3.3.7). Catalysed by 4-hydroxy-tetrahydrodipicolinate synthase: dapA (NRI_0891).
* N-Succinyl-2-L-amino-6-oxoheptanedioate => N-Succinyl-LL-2,6-diaminoheptanedioate. N-Succinyl-LL-2,6-diaminoheptanedioate + 2-Oxoglutarate <=> N-Succinyl-2-L-amino-6-oxoheptanedioate + L-Glutamate (R04475, EC 2.6.1.17). Catalysed by acetylornithine/N-succinyldiaminopimelate aminotransferase: NRI_0819.
* N-Acetyl-L-glutamate 5-semialdehyde => N-Acetylornithine. N-Acetylornithine + 2-Oxoglutarate <=> N-Acetyl-L-glutamate 5-semialdehyde + L-Glutamate (R02283, EC 2.6.1.11). Catalysed by acetylornithine/N-succinyldiaminopimelate aminotransferase: NRI_0819.
* Shikimate 3-phosphate => 5-O-(1-Carboxyvinyl)-3-phosphoshikimate. Phosphoenolpyruvate + Shikimate 3-phosphate <=> Orthophosphate + 5-O-(1-Carboxyvinyl)-3-phosphoshikimate (R03460, EC 2.5.1.19). Catalysed by 3-phosphoshikimate 1-carboxyvinyltransferase: NRI_0175.
* L-Methionine => S-Adenosyl-L-methionine. Orthophosphate + Diphosphate + S-Adenosyl-L-methionine <=> ATP + L-Methionine + H2O (R00177, EC 2.5.1.6). Catalysed by S-adenosylmethionine synthetase: metK (NRI_0461).
* D-Fructose 1,6-bisphosphate <=> D-Glyceraldehyde 3-phosphate. D-Fructose 1,6-bisphosphate <=> Glycerone phosphate + D-Glyceraldehyde 3-phosphate (R01068, EC 4.1.2.13). Catalysed by fructose-bisphosphate aldolase, class I: NRI_0142.
* Phenylpyruvate => L-Phenylalanine. L-Phenylalanine + 2-Oxoglutarate <=> Phenylpyruvate + L-Glutamate (R00694, EC 2.6.1.1). Catalysed by aspartate aminotransferase: NRI_0730.
* 3-(4-Hydroxyphenyl)pyruvate => L-Tyrosine. L-Tyrosine + 2-Oxoglutarate <=> 3-(4-Hydroxyphenyl)pyruvate + L-Glutamate (R00734, EC 2.6.1.1). Catalysed by aspartate aminotransferase: NRI_0730.
* D-Ribose 5-phosphate => 5-Phospho-alpha-D-ribose 1-diphosphate. ATP + D-Ribose 5-phosphate <=> AMP + 5-Phospho-alpha-D-ribose 1-diphosphate (R01049, EC 2.7.6.1). Catalysed by ribose-phosphate pyrophosphokinase: NRI_0782.
* L-Aspartate <=> Oxaloacetate. L-Aspartate + 2-Oxoglutarate <=> Oxaloacetate + L-Glutamate (R00355, EC 2.6.1.1). Catalysed by aspartate aminotransferase: NRI_0730.
* L-Glutamate => L-Glutamine. ATP + L-Glutamate + Ammonia <=> ADP + Orthophosphate + L-Glutamine (R00253, EC 6.3.1.2). Catalysed by glutamine synthetase: NRI_0341, glnA (NRI_0674).
* Glycine <=> L-Serine. 5,10-Methylenetetrahydrofolate + Glycine + H2O <=> Tetrahydrofolate + L-Serine (R00945, EC 2.1.2.1). Catalysed by glycine hydroxymethyltransferase: glyA (NRI_0210).

Name of this pathway: Biosynthesis of amino acids - Neorickettsia risticii
KEGG pathway nri01230
Class: Pathway map

Modules complete in this genome
* Citrate cycle, first carbon oxidation, oxaloacetate => 2-oxoglutarate (M00010)
* PRPP biosynthesis, ribose-5P => PRPP (M00005)
* Pentose phosphate pathway, non-oxidative phase, fructose-6P => ribose-5P (M00007)
